Gut microbiome atlas model msp_0367: Glycerophospholipid metabolism
Organism: Ruminococcus champanellensis (metagenomic species pangenome msp_0367)
14 reactions.
The model file names no subsystems; reactions are grouped by the subsystem or pathway that their identifiers have in BiGG, VMH, KEGG or MetaCyc, so a group may be only a fragment of its pathway.

reaction | equation | compartment | EC | gene rule | PMID
sn-Glycero-3-phosphocholine glycerophosphohydrolase | H2O + Glycerophosphocholine => Glycerol-3-phosphate + Choline | cytosol | 3.1.4.2, 3.1.4.46 | - | -
sn-Glycerol-3-phosphate:(acceptor) 2-oxidoreductase | FAD + Glycerol-3-phosphate <=> Glycerone-phosphate + FADH2 | cytosol | 1.1.99.5 | - | -
sn-Glycerol-3-phosphate:NAD+ 2-oxidoreductase | NADH + H+ + Glycerone-phosphate => NAD + Glycerol-3-phosphate | cytosol | 1.1.1.8, 1.1.1.94, 1.1.1.261 | - | -
CTP:sn-glycerol-3-phosphate cytidylyltransferase | CTP + Glycerol-3-phosphate <=> PPi + CDPglycerol | cytosol | 2.7.7.39 | - | -
CDPdiacylglycerol:sn-glycerol-3-phosphate 3-phosphatidyltransferase | Glycerol-3-phosphate + CDP-diacylglycerol => CMP + Phosphatidylglycerophosphate | cytosol | 2.7.8.5 | - | -
Phosphatidylglycerophosphate phosphohydrolase | H2O + Phosphatidylglycerophosphate => Phosphate + H+ + Phosphatidylglycerol | cytosol | 3.1.3.27 | - | -
cardiolipin synthase | 2 Phosphatidylglycerol <=> Glycerol + Cardiolipin | cytosol | 2.7.8.- | - | -
sn-Glycerol-3-phosphate:NADP+ 2-oxidoreductase | NADPH + H+ + Glycerone-phosphate => NADP + Glycerol-3-phosphate | cytosol | 1.1.1.261, 1.1.1.94 | - | -
sn-Glycero-3-phosphoethanolamine glycerophosphohydrolase | H2O + Glycerophosphoethanolamine => Glycerol-3-phosphate + Aminoethanol | cytosol | 3.1.4.2, 3.1.4.46 | - | -
CTP:phosphatidate cytidyltransferase | CTP + 1,2-diacyl-sn-glycerol 3-phosphate <=> PPi + CDP-diacylglycerol | cytosol | 2.7.7.41 | - | -
Phsophatidyl-L-serine carboxy-lyase | H+ + ps_BS => CO2 + Phosphatidylethanolamine | cytosol | 4.1.1.65 | - | -
S-Adenosyl-L-methionine:phosphatidylethanolamine N-methyltransferase | S-Adenosyl-L-methionine + Phosphatidylethanolamine => S-Adenosyl-homocysteine + H+ + Phosphatidyl-N-methylethanolamine | cytosol | 2.1.1.17 | - | -
S-Adenosyl-L-methionine:phosphatidyl-N-methylethanolamine | S-Adenosyl-homocysteine + H+ + Lecithin => S-Adenosyl-L-methionine + Phosphatidyl-N-dimethylethanolamine | cytosol | 2.1.1.71 | - | -
S-Adenosyl-L-methionine:phosphatidyl-N-methylethanolamine | S-Adenosyl-L-methionine + Phosphatidyl-N-methylethanolamine <=> S-Adenosyl-homocysteine + Phosphatidyl-N-dimethylethanolamine | cytosol | 2.1.1.71 | - | -